Folate biosynthesis in an organism or community that the file does not name
Subsystem of bin18.mdl (vicru93/Community-scale-metabolic-modelling-in-AD), a genome-scale metabolic model of an organism or community that the file does not name. It holds 14 reactions and 16 genes.
The model file names no subsystems; reactions are grouped by the subsystem or pathway that their identifiers have in BiGG, VMH, KEGG or MetaCyc, so a group may be only a fragment of its pathway.

reaction | equation | compartment | EC | gene rule | PMID
rxn02503_c0: ATP:2-amino-4-hydroxy-6-hydroxymethyl-7,8-dihydropteridine 6'-pyrophosphotransferase | ATP + 6-hydroxymethyl dihydropterin → AMP + H+ + 2-Amino-4-hydroxy-6-hydroxymethyl-7-8-dihydropteridinediphosphate | cytosol | 2.7.6.3 | bin18_SPAdes_re-assembly_contigs.fa_assembly.RAST.CDS.776 and bin18_SPAdes_re-assembly_contigs.fa_assembly.RAST.CDS.776_mRNA | -
rxn02201_c0: 2-amino-4-hydroxy-6-hydroxymethyl-7,8-dihydropteridine-diphosphate:4-aminobenzoate 2-amino-4-hydroxydihydropteridine-6-methenyltransferase | ABEE + 2-Amino-4-hydroxy-6-hydroxymethyl-7-8-dihydropteridinediphosphate → PPi + H+ + Dihydropteroate | cytosol | 2.5.1.15 | (bin18_SPAdes_re-assembly_contigs.fa_assembly.RAST.CDS.775 and bin18_SPAdes_re-assembly_contigs.fa_assembly.RAST.CDS.775_mRNA) or (bin18_SPAdes_re-assembly_contigs.fa_assembly.RAST.CDS.776 and bin18_SPAdes_re-assembly_contigs.fa_assembly.RAST.CDS.776_mRNA) | -
rxn02200_c0: 2-amino-4-hydroxy-6-hydroxymethyl-7,8-dihydropteridine:4-aminobenzoate 2-amino-4-hydroxydihydropteridine-6-methenyltransferase | ABEE + 6-hydroxymethyl dihydropterin ⇌ H2O + Dihydropteroate | cytosol | 2.5.1.15 | (bin18_SPAdes_re-assembly_contigs.fa_assembly.RAST.CDS.775 and bin18_SPAdes_re-assembly_contigs.fa_assembly.RAST.CDS.775_mRNA) or (bin18_SPAdes_re-assembly_contigs.fa_assembly.RAST.CDS.776 and bin18_SPAdes_re-assembly_contigs.fa_assembly.RAST.CDS.776_mRNA) | -
rxn01603_c0: 7,8-dihydropteroate:L-glutamate ligase (ADP-forming) | ATP + L-Glutamate + Dihydropteroate → ADP + Phosphate + H+ + Dihydrofolate | cytosol | 6.3.2.12, 6.3.2.17 | bin18_SPAdes_re-assembly_contigs.fa_assembly.RAST.CDS.1915 and bin18_SPAdes_re-assembly_contigs.fa_assembly.RAST.CDS.87 | -
rxn01313_c0: 5,6,7,8-tetrahydrobiopterin:NAD+ oxidoreductase | NADH + H+ + Dihydrobiopterin ⇌ NAD + Tetrahydrobiopterin | cytosol | 1.6.99.7, 1.5.1.34 | bin18_SPAdes_re-assembly_contigs.fa_assembly.RAST.CDS.863 | -
rxn01314_c0: 5,6,7,8-tetrahydrobiopterin:NADP+ oxidoreductase | NADPH + H+ + Dihydrobiopterin ⇌ NADP + Tetrahydrobiopterin | cytosol | 1.5.1.34 | bin18_SPAdes_re-assembly_contigs.fa_assembly.RAST.CDS.863 | -
rxn01257_c0: chorismate:L-glutamine aminotransferase | L-Glutamine + Chorismate ⇌ L-Glutamate + ADC | cytosol | 2.6.1.85 | bin18_SPAdes_re-assembly_contigs.fa_assembly.RAST.CDS.695 and bin18_SPAdes_re-assembly_contigs.fa_assembly.RAST.CDS.695_mRNA | -
rxn00689_c0: Tetrahydrofolate:L-glutamate gamma-ligase (ADP-forming) | ATP + L-Glutamate + Tetrahydrofolate → ADP + Phosphate + H+ + THF-L-glutamate | cytosol | 6.3.2.17 | bin18_SPAdes_re-assembly_contigs.fa_assembly.RAST.CDS.1915 and bin18_SPAdes_re-assembly_contigs.fa_assembly.RAST.CDS.87 | -
rxn03841_c0: 4-amino-4-deoxychorismate pyruvate-lyase | ADC → Pyruvate + H+ + ABEE | cytosol | 4.1.3.38 | bin18_SPAdes_re-assembly_contigs.fa_assembly.RAST.CDS.694_mRNA and bin18_SPAdes_re-assembly_contigs.fa_assembly.RAST.CDS.694 | -
rxn00302_c0: GTP 8,9-hydrolase | H2O + GTP → Formamidopyrimidine nucleoside triphosphate | cytosol | 3.5.4.16 | bin18_SPAdes_re-assembly_contigs.fa_assembly.RAST.CDS.774 | -
rxn03419_c0: formamidopyrimidine nucleoside triphosphate amidohydrolase | H2O + Formamidopyrimidine nucleoside triphosphate ⇌ Formate + H+ + 2,5-Diaminopyrimidine nucleoside triphosphate | cytosol | 3.5.4.16 | bin18_SPAdes_re-assembly_contigs.fa_assembly.RAST.CDS.774 | -
rxn03421_c0: 2,5-Diaminopyrimidine nucleoside triphosphate mutase | 2,5-Diaminopyrimidine nucleoside triphosphate ⇌ 2,5-Diamino-6-(5'-triphosphoryl-3',4'-trihydroxy-2'-oxopentyl)- amino-4-oxopyrimidine | cytosol | 3.5.4.16 | bin18_SPAdes_re-assembly_contigs.fa_assembly.RAST.CDS.774 or (bin18_SPAdes_re-assembly_contigs.fa_assembly.RAST.CDS.758_mRNA and bin18_SPAdes_re-assembly_contigs.fa_assembly.RAST.CDS.758) | -
rxn03174_c0: 2-Amino-4-hydroxy-6-(erythro-1,2,3-trihydroxypropyl) dihydropteridine triphosphate hydrolase | 2,5-Diamino-6-(5'-triphosphoryl-3',4'-trihydroxy-2'-oxopentyl)- amino-4-oxopyrimidine → H2O + 7,8-Dihydroneopterin 3'-triphosphate | cytosol | 3.5.4.16 | bin18_SPAdes_re-assembly_contigs.fa_assembly.RAST.CDS.774 or bin18_SPAdes_re-assembly_contigs.fa_assembly.RAST.CDS.480 | -
rxn16806_c0: 7,8-dihydroneopterin 3'-triphosphate acetaldehyde-lyase (6-carboxy-5,6,7,8-tetrahydropterin and triphosphate-forming) | H2O + 7,8-Dihydroneopterin 3'-triphosphate ⇌ H+ + Acetaldehyde + Triphosphate + 2-amino-4-oxo-3,4,5,6,7,8-hexahydropteridine-6-carboxylate | cytosol | 4.1.2.50 | bin18_SPAdes_re-assembly_contigs.fa_assembly.RAST.CDS.773 | -

Genes: bin18_SPAdes_re-assembly_contigs.fa_assembly.RAST.CDS.775, bin18_SPAdes_re-assembly_contigs.fa_assembly.RAST.CDS.775_mRNA, bin18_SPAdes_re-assembly_contigs.fa_assembly.RAST.CDS.776, bin18_SPAdes_re-assembly_contigs.fa_assembly.RAST.CDS.776_mRNA, bin18_SPAdes_re-assembly_contigs.fa_assembly.RAST.CDS.774, bin18_SPAdes_re-assembly_contigs.fa_assembly.RAST.CDS.480, bin18_SPAdes_re-assembly_contigs.fa_assembly.RAST.CDS.758_mRNA, bin18_SPAdes_re-assembly_contigs.fa_assembly.RAST.CDS.758, bin18_SPAdes_re-assembly_contigs.fa_assembly.RAST.CDS.863, bin18_SPAdes_re-assembly_contigs.fa_assembly.RAST.CDS.694_mRNA, bin18_SPAdes_re-assembly_contigs.fa_assembly.RAST.CDS.694, bin18_SPAdes_re-assembly_contigs.fa_assembly.RAST.CDS.695, bin18_SPAdes_re-assembly_contigs.fa_assembly.RAST.CDS.695_mRNA, bin18_SPAdes_re-assembly_contigs.fa_assembly.RAST.CDS.1915, bin18_SPAdes_re-assembly_contigs.fa_assembly.RAST.CDS.87, bin18_SPAdes_re-assembly_contigs.fa_assembly.RAST.CDS.773